pyridoxal 5'-phosphate biosynthesis I in Thalassiosira pseudonana
Subsystem of phaeogem Thalassiosira pseudonana, a genome-scale metabolic model of Thalassiosira pseudonana. It holds 4 reactions and 11 genes.

- H+ + pyruvate + D-glyceraldehyde 3-phosphate -> 1-deoxy-D-xylulose 5-phosphate + CO2 in the cytosol. 1-Deoxy-D-xylulose-5-phosphate pyruvate-lyase (carboxylating), encoded by (THAPSDRAFT_21175) or (THAPS_270312).
- 1-deoxy-D-xylulose 5-phosphate + 3-amino-1-hydroxyacetone 1-phosphate -> H+ + pyridoxine 5'-phosphate + phosphate + 2 H2O in the cytosol. pyridoxine 5'-phosphate synthase, encoded by THAPSDRAFT_7794.
- dioxygen + pyridoxine 5'-phosphate -> hydrogen peroxide + pyridoxal 5'-phosphate in the cytosol. Pyridoxine 5-phosphate:oxygen oxidoreductase (deaminating), encoded by (THAPSDRAFT_30178) or (THAPSDRAFT_6612).
- 4-phosphooxy-L-threonine + 2-oxoglutarate <-> (3R)-3-hydroxy-2-oxo-4 phosphooxybutanoate + L-glutamate in the cytosol. 3-O-phospho-L-serine:2-oxoglutarate aminotransferase, encoded by (THAPSDRAFT_3018) or (THAPSDRAFT_32137) or (THAPSDRAFT_14979) or (THAPSDRAFT_2846) or (THAPSDRAFT_25130 and THAPSDRAFT_268970).

Genes: THAPSDRAFT_21175, THAPS_270312, THAPSDRAFT_7794, THAPSDRAFT_30178, THAPSDRAFT_6612, THAPSDRAFT_3018, THAPSDRAFT_32137, THAPSDRAFT_14979, THAPSDRAFT_2846, THAPSDRAFT_25130, THAPSDRAFT_268970